HOT1A3_Union_gapfill_model_SEED_model (wosnat/HOT1A3-model): Fatty acid elongation
Organism: an organism or community that the file does not name
22 reactions and 19 genes.
The model file names no subsystems; reactions are grouped by the subsystem or pathway that their identifiers have in BiGG, VMH, KEGG or MetaCyc, so a group may be only a fragment of its pathway.

reaction | equation | compartment | EC | gene rule | PMID
(S)-3-Hydroxytetradecanoyl-CoA:NAD+ oxidoreductase | NAD + (S)-3-Hydroxytetradecanoyl-CoA <=> NADH + H+ + 3-Oxotetradecanoyl-CoA | cytosol_0 | 1.1.1.211, 1.1.1.35 | ACZ81_RS08650 or ACZ81_RS02650 or ACZ81_RS09365 or ACZ81_RS06160 | -
Lauroyl-CoA:acetyl-CoA C-acyltransferase | Acetyl-CoA + Lauroyl-CoA <=> CoA + 3-Oxotetradecanoyl-CoA | cytosol_0 | 2.3.1.16 | ACZ81_RS06155 or ACZ81_RS08655 or ACZ81_RS08280 or ACZ81_RS02645 | -
(S)-3-Hydroxyhexadecanoyl-CoA hydro-lyase | (S)-3-Hydroxyhexadecanoyl-CoA <=> H2O + (2E)-Hexadecenoyl-CoA | cytosol_0 | 4.2.1.17, 4.2.1.74 | ACZ81_RS02650 or ACZ81_RS06280 or ACZ81_RS08710 or ACZ81_RS11020 or ACZ81_RS14040 or ACZ81_RS06160 or ACZ81_RS12490 | -
(S)-Hydroxyhexanoyl-CoA:NAD+ oxidoreductase | NAD + (S)-Hydroxyhexanoyl-CoA <=> NADH + H+ + 3-Oxohexanoyl-CoA | cytosol_0 | 1.1.1.211, 1.1.1.35 | ACZ81_RS09365 or ACZ81_RS06160 or ACZ81_RS02650 or ACZ81_RS08650 | -
butanoyl CoA acetyl CoA C butanoyltransferase | Acetyl-CoA + Butyryl-CoA <=> CoA + 3-Oxohexanoyl-CoA | cytosol_0 | 2.3.1.16, 2.3.1.9 | ACZ81_RS08280 or ACZ81_RS06155 or ACZ81_RS08655 or ACZ81_RS02645 or ACZ81_RS15810 | -
(S)-Hydroxyhexanoyl-CoA hydro-lyase | (S)-Hydroxyhexanoyl-CoA <=> H2O + (2E)-Hexenoyl-CoA | cytosol_0 | 4.2.1.-, 4.2.1.17, 4.2.1.74 | ACZ81_RS09960 or ACZ81_RS02650 or ACZ81_RS06280 or ACZ81_RS08710 or ACZ81_RS08260 or ACZ81_RS12490 or ACZ81_RS14040 or ACZ81_RS00075 or ACZ81_RS06160 | -
(S)-3-Hydroxyhexadecanoyl-CoA:NAD+ oxidoreductase | NAD + (S)-3-Hydroxyhexadecanoyl-CoA <=> NADH + H+ + 3-Oxopalmitoyl-CoA | cytosol_0 | 1.1.1.211, 1.1.1.35 | ACZ81_RS09365 or ACZ81_RS06160 or ACZ81_RS08650 or ACZ81_RS02650 | -
myristoyl-CoA:acetylCoA C-myristoyltransferase | Acetyl-CoA + Myristoyl-CoA <=> CoA + 3-Oxopalmitoyl-CoA | cytosol_0 | 2.3.1.155, 2.3.1.16 | ACZ81_RS02645 or ACZ81_RS08280 or ACZ81_RS06155 or ACZ81_RS08655 | -
Hexanoyl-CoA:acetyl-CoA C-acyltransferase | Acetyl-CoA + Hexanoyl-CoA <=> CoA + 3-Oxooctanoyl-CoA | cytosol_0 | 2.3.1.16 | ACZ81_RS02645 or ACZ81_RS08655 or ACZ81_RS06155 or ACZ81_RS08280 | -
(S)-Hydroxyoctanoyl-CoA:NAD+ oxidoreductase | NAD + (S)-Hydroxyoctanoyl-CoA <=> NADH + H+ + 3-Oxooctanoyl-CoA | cytosol_0 | 1.1.1.211, 1.1.1.35 | ACZ81_RS09365 or ACZ81_RS06160 or ACZ81_RS08650 or ACZ81_RS02650 | -
(3S)-3-Hydroxyacyl-CoA hydro-lyase | (S)-3-Hydroxyacyl-CoA <=> H2O + trans-2-Enoyl-CoA | cytosol_0 | 4.2.1.-, 4.2.1.134, 4.2.1.17 | ACZ81_RS06160 or ACZ81_RS14040 or ACZ81_RS00075 or ACZ81_RS08710 | -
(S)-Hydroxydecanoyl-CoA hydro-lyase | (S)-Hydroxydecanoyl-CoA <=> H2O + (2E)-Decenoyl-CoA | cytosol_0 | 4.2.1.17, 4.2.1.74 | ACZ81_RS06160 or ACZ81_RS08260 or ACZ81_RS09960 or ACZ81_RS11020 or ACZ81_RS08710 or ACZ81_RS02650 or ACZ81_RS06280 or ACZ81_RS14040 or ACZ81_RS12490 | -
(S)-3-Hydroxydodecanoyl-CoA hydro-lyase | (S)-3-Hydroxydodecanoyl-CoA <=> H2O + (2E)-Dodecenoyl-CoA | cytosol_0 | 4.2.1.17, 4.2.1.74 | ACZ81_RS06160 or ACZ81_RS14040 or ACZ81_RS12490 or ACZ81_RS11020 or ACZ81_RS02650 or ACZ81_RS06280 or ACZ81_RS08710 | -
(S)-Hydroxydecanoyl-CoA:NAD+ oxidoreductase | NAD + (S)-Hydroxydecanoyl-CoA <=> NADH + H+ + 3-Oxodecanoyl-CoA | cytosol_0 | 1.1.1.211, 1.1.1.35 | ACZ81_RS09365 or ACZ81_RS06160 or ACZ81_RS08650 | -
Octanoyl-CoA:acetyl-CoA C-acyltransferase | Acetyl-CoA + Octanoyl-CoA <=> CoA + 3-Oxodecanoyl-CoA | cytosol_0 | 2.3.1.16 | ACZ81_RS06155 or ACZ81_RS08655 or ACZ81_RS06160 or ACZ81_RS08280 or ACZ81_RS02650 or ACZ81_RS02645 | -
(S)-Hydroxyoctanoyl-CoA hydro-lyase | (S)-Hydroxyoctanoyl-CoA <=> H2O + (2E)-Octenoyl-CoA | cytosol_0 | 4.2.1.17, 4.2.1.74 | ACZ81_RS14040 or ACZ81_RS12490 or ACZ81_RS08260 or ACZ81_RS06280 or ACZ81_RS02650 or ACZ81_RS08710 or ACZ81_RS11020 or ACZ81_RS09960 or ACZ81_RS06160 | -
Decanoyl-CoA:acetyl-CoA C-acyltransferase | Acetyl-CoA + Decanoyl-CoA <=> CoA + 3-Oxododecanoyl-CoA | cytosol_0 | 2.3.1.16 | ACZ81_RS02645 or ACZ81_RS08655 or ACZ81_RS06155 or ACZ81_RS08280 | -
(S)-3-Hydroxydodecanoyl-CoA:NAD+ oxidoreductase | NAD + (S)-3-Hydroxydodecanoyl-CoA <=> NADH + H+ + 3-Oxododecanoyl-CoA | cytosol_0 | 1.1.1.211, 1.1.1.35 | ACZ81_RS08650 or ACZ81_RS02650 or ACZ81_RS09365 or ACZ81_RS06160 | -
(3S)-3-Hydroxyacyl-CoA:NAD+ oxidoreductase | NAD + (S)-3-Hydroxyacyl-CoA <=> NADH + H+ + 3-Oxoacyl-CoA | cytosol_0 | 1.1.1.-, 1.1.1.211, 1.1.1.35 | ACZ81_RS08650 or ACZ81_RS06160 or ACZ81_RS09365 | -
Palmitoyl-CoA hydrolase | H2O + Palmitoyl-CoA => CoA + H+ + Palmitate | cytosol_0 | 3.1.2.2, 3.1.2.22 | ACZ81_RS10170 or ACZ81_RS06835 | -
(S)-3-Hydroxytetradecanoyl-CoA hydro-lyase | (S)-3-Hydroxytetradecanoyl-CoA <=> H2O + (2E)-Tetradecenoyl-CoA | cytosol_0 | 4.2.1.17, 4.2.1.74 | ACZ81_RS06160 or ACZ81_RS14040 or ACZ81_RS12490 or ACZ81_RS11020 or ACZ81_RS08710 or ACZ81_RS02650 or ACZ81_RS06280 | -
Acyl-CoA:acetyl-CoA C-acyltransferase | Acetyl-CoA + Acyl-CoA => CoA + 3-Oxoacyl-CoA | cytosol_0 | 2.3.1.16 | ACZ81_RS08655 or ACZ81_RS06155 or ACZ81_RS08280 or ACZ81_RS02645 | -

Genes: ACZ81_RS08650, ACZ81_RS02650, ACZ81_RS09365, ACZ81_RS06160, ACZ81_RS06280, ACZ81_RS08710, ACZ81_RS11020, ACZ81_RS14040, ACZ81_RS12490, ACZ81_RS08280, ACZ81_RS06155, ACZ81_RS08655, ACZ81_RS02645, ACZ81_RS15810, ACZ81_RS09960, ACZ81_RS08260, ACZ81_RS00075, ACZ81_RS10170, ACZ81_RS06835